methanofuran biosynthesis in an organism or community that the file does not name
Subsystem of metebolic_model_Methylocystis_parvus (xinlia/BuildGEM), a genome-scale metabolic model of an organism or community that the file does not name. It holds 3 reactions and 3 genes.
The model file names no subsystems; reactions are grouped by the subsystem or pathway that their identifiers have in BiGG, VMH, KEGG or MetaCyc, so a group may be only a fragment of its pathway.

1. rxn43971_c0, EC 4.2.3.153
   2 Glyceraldehyde3-phosphate <=> 2 H2O + Phosphate + (4-formyl-2-furyl)methyl phosphate  (cytosol)
   Genes: O5O_RS0113825

2. rxn48557_c0, EC 2.7.4.31
   ATP + H+ + 2-methylamine-furan phosphate <=> ADP + 5-(aminomethyl)-3-furanmethanol diphosphate  (cytosol)
   Genes: O5O_RS0113830

3. rxn41725_c0, EC 2.5.1.131
   (2S)-2-azaniumyl-5-{[2-(4-hydroxyphenyl)ethyl]amino}-5-oxopentanoate + 5-(aminomethyl)-3-furanmethanol diphosphate <=> PPi + H+ + (2S)-2-azaniumyl-5-{[2-(4-{[5-(azaniumylmethyl)furan-3-yl]methoxy}phenyl)ethyl]amino}-5-oxopentanoate  (cytosol)
   Genes: O5O_RS0122825

Genes: O5O_RS0113825, O5O_RS0113830, O5O_RS0122825